AGORA2 Rothia mucilaginosa NUM Rm6536: Histidine metabolism
Organism: Rothia mucilaginosa NUM Rm6536
4 reactions and 4 genes.

1. histidinol-phosphatase (HISTP), EC 3.1.3.15
   H2O + L-Histidinol phosphate => L-Histidinol + phosphate  (cytosol)
   Genes: Rothia_mucilaginosa_NUM_Rm6536__.RAST.CDS.1398

2. Histidinol-phosphate aminotransferase (EC 2.6.1.9) (HSTPTr)
   2-Oxoglutarate + L-Histidinol phosphate <=> L-glutamate + 3-(Imidazol-4-yl)-2-oxopropyl phosphate  (cytosol)
   Genes: Rothia_mucilaginosa_NUM_Rm6536__.RAST.CDS.957 and unknown gene

3. 1-(5-phosphoribosyl)-5-[(5-phosphoribosylamino)methylideneamino)imidazole-4-carboxamide isomerase (PRMICI), EC 5.3.1.16
   1-(5-Phosphoribosyl)-5-[(5-phosphoribosylamino)methylideneamino]imidazole-4-carboxamide <=> 5-[(5-phospho-1-deoxyribulos-1-ylamino)methylideneamino]-1-(5-phosphoribosyl)imidazole-4-carboxamide  (cytosol)
   Genes: Rothia_mucilaginosa_NUM_Rm6536__.RAST.CDS.261

4. Imidazole-glycerol-3-phosphate synthase (IG3PS), EC 2.4.2.-
   L-glutamine + 5-[(5-phospho-1-deoxyribulos-1-ylamino)methylideneamino]-1-(5-phosphoribosyl)imidazole-4-carboxamide => 5-Amino-1-(5-Phospho-D-ribosyl)imidazole-4-carboxamide + D-erythro-1-(Imidazol-4-yl)glycerol 3-phosphate + L-glutamate + H+  (cytosol)
   Genes: unknown gene and Rothia_mucilaginosa_NUM_Rm6536__.RAST.CDS.262

Genes: Rothia_mucilaginosa_NUM_Rm6536__.RAST.CDS.1398, Rothia_mucilaginosa_NUM_Rm6536__.RAST.CDS.957, Rothia_mucilaginosa_NUM_Rm6536__.RAST.CDS.262, Rothia_mucilaginosa_NUM_Rm6536__.RAST.CDS.261